One subsystem of AGORA2 Lactobacillus parabuchneri DSM 5707 NBRC 107865, a genome-scale metabolic model of Lactobacillus parabuchneri DSM 5707 NBRC 107865, version 2.01: 3 reactions and 8 genes.
Reactions are grouped by the subsystem they have in other AGORA2 strains.

reaction | equation | compartment | EC | gene rule | PMID
prephenate dehydrogenase | NAD+ + Prephenate => 3-(4-hydroxyphenyl)pyruvate + CO2 + NADH | cytoplasm | 1.3.1.12 | FC51_RS10585 | -
Tyrosine Transaminase | 2-Oxoglutarate + L-tyrosine <=> 3-(4-hydroxyphenyl)pyruvate + L-glutamate | cytoplasm | 2.6.1.1, 2.6.1.5, 2.6.1.57, 2.6.1.9 | FC51_RS09295 or FC51_RS07075 or FC51_RS08935 or FC51_RS09855 or FC51_RS06130 or FC51_RS01520 or (FC51_RS07825 and unknown gene) | -
PrephenateNADP+ oxidoreductase(decarboxylating) | NADP+ + Prephenate => 3-(4-hydroxyphenyl)pyruvate + CO2 + NADPH | cytoplasm | 1.3.1.13 | FC51_RS10585 | -

Genes: FC51_RS10585, FC51_RS09295, FC51_RS07075, FC51_RS08935, FC51_RS09855, FC51_RS06130, FC51_RS01520, FC51_RS07825

Subsystem: Tyrosine metabolism